Cardiolipin Biosynthesis CL(a-13:0/i-14:0/i-15:0/a-13:0)[rac] (PW398321)

Organism: Homo sapiens
Category: Metabolic

Summary:
Cardiolipin (CL) is an important component of the inner mitochondrial membrane where it constitutes about 20% of the total lipid composition. It is essential for the optimal function of numerous enzymes that are involved in mitochondrial energy metabolism (Wikipedia). Cardiolipin biosynthesis occurs mainly in the mitochondria, but there also exists an alternative synthesis route for CDP-diacylglycerol that takes place in the endoplasmic reticulum. This second route may supplement this pathway. All membrane-localized enzymes are coloured dark green in the image. First, dihydroxyacetone phosphate (or glycerone phosphate) from glycolysis is used by the cytosolic enzyme glycerol-3-phosphate dehydrogenase [NAD(+)] to synthesize sn-glycerol 3-phosphate. Second, the mitochondrial outer membrane enzyme glycerol-3-phosphate acyltransferase esterifies an acyl-group to the sn-1 position of sn-glycerol 3-phosphate to form 1-acyl-sn-glycerol 3-phosphate (lysophosphatidic acid or LPA). Third, the enzyme 1-acyl-sn-glycerol-3-phosphate acyltransferase converts LPA into phosphatidic acid (PA or 1,2-diacyl-sn-glycerol 3-phosphate) by esterifying an acyl-group to the sn-2 position of the glycerol backbone. PA is then transferred to the inner mitochondrial membrane to continue cardiolipin synthesis. Fourth, magnesium-dependent phosphatidate cytidylyltransferase catalyzes the conversion of PA into CDP-diacylglycerol. Fifth, CDP-diacylglycerol--glycerol-3-phosphate 3-phosphatidyltransferase synthesizes phosphatidylglycerophosphate (PGP). Sixth, phosphatidylglycerophosphatase and protein-tyrosine phosphatase dephosphorylates PGP to form phosphatidylglycerol (PG). Last, cardiolipin synthase catalyzes the synthesis of cardiolipin by transferring a phosphatidyl group from a second CDP-diacylglycerol to PG. It requires a divalent metal cation cofactor.

Proteins:
Glycerol-3-phosphate dehydrogenase [NAD(+)], cytoplasmic (GPD1, P21695); 1-Acyl-sn-glycerol-3-phosphate acyltransferase epsilon (AGPAT5, Q9NUQ2); Phosphatidate cytidylyltransferase 2 (CDS2, O95674); CDP-diacylglycerol--glycerol-3-phosphate 3-phosphatidyltransferase, mitochondrial (PGS1, Q32NB8); Phosphatidylglycerophosphatase and protein-tyrosine phosphatase 1 (PTPMT1, Q8WUK0); Cardiolipin synthase (CRLS1, Q9UJA2); Glycerol-3-phosphate acyltransferase

Genes in the diagram:
GPAM

Metabolites:
Anteisotridecanoyl-CoA; CDP-DG(a-13:0/i-14:0); CDP-DG(i-15:0/a-13:0); Coenzyme A; Cytidine monophosphate; Cytidine triphosphate; Dihydroxyacetone phosphate; Glycerol 3-phosphate; Hydrogen Ion; Isotetradecanoyl-CoA; LysoPA(a-13:0/0:0); NAD; NADH; PA(a-13:0/i-14:0); PG(16:0/16:0); PGP(a-13:0/i-14:0); Phosphate; Pyrophosphate; Water

Reactions among these elements:
1. Dihydroxyacetone phosphate + NADH => Glycerol 3-phosphate + NAD; catalysed by Glycerol-3-phosphate dehydrogenase [NAD(+)], cytoplasmic (GPD1)
2. Anteisotridecanoyl-CoA + Glycerol 3-phosphate => Coenzyme A + LysoPA(a-13:0/0:0); catalysed by Glycerol-3-phosphate acyltransferase (GPAM)
3. LysoPA(a-13:0/0:0) + Isotetradecanoyl-CoA => PA(a-13:0/i-14:0) + Coenzyme A; catalysed by 1-Acyl-sn-glycerol-3-phosphate acyltransferase epsilon (AGPAT5)
4. Cytidine triphosphate + PA(a-13:0/i-14:0) => Pyrophosphate + CDP-DG(a-13:0/i-14:0); catalysed by Phosphatidate cytidylyltransferase 2 (CDS2)
5. CDP-DG(a-13:0/i-14:0) + Glycerol 3-phosphate => PGP(a-13:0/i-14:0) + Cytidine monophosphate; catalysed by CDP-diacylglycerol--glycerol-3-phosphate 3-phosphatidyltransferase, mitochondrial (PGS1)

References:
PMID 16678169, PMID 21173190, PMID 22409430, PMID 18238778